AGORA 1.03 Leuconostoc gelidum JB7: Glyoxylate and dicarboxylate metabolism
Organism: Leuconostoc gelidum JB7
3 reactions and 2 genes.

reaction | equation | compartment | EC | gene rule | PMID
Glyoxylate Oxidase | glyoxylate + H2O + NAD+ => 2 H+ + NADH + oxalate(2-) | cytosol | - | g.25724.CDS.1774 | -
tartronate semialdehyde reductase | 2-Hydroxy-3-oxopropanoate + H+ + NADH <=> D-glycerate + NAD+ | cytosol | 1.1.1, 1.1.1.60 | g.25724.CDS.279 or g.25724.CDS.279 | -
tartronate semialdehyde reductase, NADP | 2-Hydroxy-3-oxopropanoate + H+ + NADPH => D-glycerate + NADP+ | cytosol | - | g.25724.CDS.279 or g.25724.CDS.279 | -